Cardiolipin Biosynthesis CL(a-13:0/18:2(9Z,11Z)/i-20:0/23:0) (SMP0353070)

Organism: Homo sapiens
Category: Metabolite Pathway / Metabolic

Description:
Cardiolipin (CL) is an important component of the inner mitochondrial membrane where it constitutes about 20% of the total lipid composition. It is essential for the optimal function of numerous enzymes that are involved in mitochondrial energy metabolism (Wikipedia). Cardiolipin biosynthesis occurs mainly in the mitochondria, but there also exists an alternative synthesis route for CDP-diacylglycerol that takes place in the endoplasmic reticulum. This second route may supplement this pathway. All membrane-localized enzymes are coloured dark green in the image. First, dihydroxyacetone phosphate (or glycerone phosphate) from glycolysis is used by the cytosolic enzyme glycerol-3-phosphate dehydrogenase [NAD(+)] to synthesize sn-glycerol 3-phosphate. Second, the mitochondrial outer membrane enzyme glycerol-3-phosphate acyltransferase esterifies an acyl-group to the sn-1 position of sn-glycerol 3-phosphate to form 1-acyl-sn-glycerol 3-phosphate (lysophosphatidic acid or LPA). Third, the enzyme 1-acyl-sn-glycerol-3-phosphate acyltransferase converts LPA into phosphatidic acid (PA or 1,2-diacyl-sn-glycerol 3-phosphate) by esterifying an acyl-group to the sn-2 position of the glycerol backbone. PA is then transferred to the inner mitochondrial membrane to continue cardiolipin synthesis. Fourth, magnesium-dependent phosphatidate cytidylyltransferase catalyzes the conversion of PA into CDP-diacylglycerol. Fifth, CDP-diacylglycerol--glycerol-3-phosphate 3-phosphatidyltransferase synthesizes phosphatidylglycerophosphate (PGP). Sixth, phosphatidylglycerophosphatase and protein-tyrosine phosphatase dephosphorylates PGP to form phosphatidylglycerol (PG). Last, cardiolipin synthase catalyzes the synthesis of cardiolipin by transferring a phosphatidyl group from a second CDP-diacylglycerol to PG. It requires a divalent metal cation cofactor.

Proteins:
Glycerol-3-phosphate dehydrogenase [NAD(+)], cytoplasmic (GPD1, P21695); 1-Acyl-sn-glycerol-3-phosphate acyltransferase epsilon (AGPAT5, Q9NUQ2); Phosphatidate cytidylyltransferase 2 (CDS2, O95674); CDP-diacylglycerol--glycerol-3-phosphate 3-phosphatidyltransferase, mitochondrial (PGS1, Q32NB8); Phosphatidylglycerophosphatase and protein-tyrosine phosphatase 1 (PTPMT1, Q8WUK0); Cardiolipin synthase (CRLS1, Q9UJA2); Glycerol-3-phosphate acyltransferase

Genes in the diagram:
GPAM

Metabolites:
(9Z,11Z)-Octadecadienoyl-CoA; Anteisotridecanoyl-CoA; CDP-DG(a-13:0/18:2(9Z,11Z)); Coenzyme A; Cytidine monophosphate; Cytidine triphosphate; Dihydroxyacetone phosphate; Glycerol 3-phosphate; Hydrogen Ion; LysoPA(a-13:0/0:0); NAD; NADH; PA(a-13:0/18:2(9Z,11Z)); PG(16:0/16:0); PGP(a-13:0/18:2(9Z,11Z)); Phosphate; Pyrophosphate; Water

Reactions among these elements:
1. Dihydroxyacetone phosphate + NADH => Glycerol 3-phosphate + NAD; catalysed by Glycerol-3-phosphate dehydrogenase [NAD(+)], cytoplasmic (GPD1)
2. Anteisotridecanoyl-CoA + Glycerol 3-phosphate => Coenzyme A + LysoPA(a-13:0/0:0); catalysed by Glycerol-3-phosphate acyltransferase (GPAM)
3. LysoPA(a-13:0/0:0) + (9Z,11Z)-Octadecadienoyl-CoA => PA(a-13:0/18:2(9Z,11Z)) + Coenzyme A; catalysed by 1-Acyl-sn-glycerol-3-phosphate acyltransferase epsilon (AGPAT5)
4. Cytidine triphosphate + PA(a-13:0/18:2(9Z,11Z)) => Pyrophosphate + CDP-DG(a-13:0/18:2(9Z,11Z)); catalysed by Phosphatidate cytidylyltransferase 2 (CDS2)
5. CDP-DG(a-13:0/18:2(9Z,11Z)) + Glycerol 3-phosphate => PGP(a-13:0/18:2(9Z,11Z)) + Cytidine monophosphate; catalysed by CDP-diacylglycerol--glycerol-3-phosphate 3-phosphatidyltransferase, mitochondrial (PGS1)

References:
PMID 16678169, PMID 21173190, PMID 22409430, PMID 18238778, PMID 24549054, PMID 7772607, PMID 14702039, PMID 17974005